One subsystem of model_Cparapsilosis_Clean (Jeong-Ih-Shin/polymicrobial-otitis-gem), a genome-scale metabolic model of an organism or community that the file does not name: 26 reactions and 36 genes.

1. 2-Phospho-D-glycerate <=> Phosphoenolpyruvate + H2O, EC 4.2.1.11
   C00631_2-Phospho-D-glycerate <=> C00074_Phosphoenolpyruvate + C00001  (cytoplasmic)
   Genes: CPAR2_207210 or CPAR2_207000

2. D-Glyceraldehyde 3-phosphate + NADP+ + H2O => 3-Phospho-D-glycerate + NADPH + H+, EC 1.2.1.90
   C00118_D-Glyceraldehyde 3-phosphate + C00006_NADP+ + C00001 => C00005_NADPH + C00080_H+ + C00197_3-Phospho-D-glycerate  (cytoplasmic)

3. Ethanol + NAD+ <=> Acetaldehyde + NADH + H+, EC 1.1.1.1, 1.1.1.71
   C00003_NAD+ + C00469_Ethanol <=> C00004_NADH + C00084_Acetaldehyde + C00080_H+  (cytoplasmic)
   Genes: CPAR2_502580 or CPAR2_601950 or CPAR2_804750 or CPAR2_501780

4. D-Glyceraldehyde 3-phosphate + Orthophosphate + NAD+ <=> 3-Phospho-D-glyceroyl phosphate + NADH + H+, EC 1.2.1.59, 1.2.1.12
   C00118_D-Glyceraldehyde 3-phosphate + C00003_NAD+ + C00009_Orthophosphate <=> C00004_NADH + C00080_H+ + C00236_3-Phospho-D-glyceroyl phosphate  (cytoplasmic)
   Genes: CPAR2_808670

5. ATP + 3-Phospho-D-glycerate <=> ADP + 3-Phospho-D-glyceroyl phosphate, EC 2.7.2.3
   C00002_ATP + C00197_3-Phospho-D-glycerate <=> C00008_ADP + C00236_3-Phospho-D-glyceroyl phosphate  (cytoplasmic)
   Genes: CPAR2_602950

6. ADP + Phosphoenolpyruvate => ATP + Pyruvate, EC 2.7.1.40
   C00008_ADP + C00074_Phosphoenolpyruvate => C00002_ATP + C00022_Pyruvate  (cytoplasmic)
   Genes: CPAR2_209240

7. ATP + beta-D-Glucose => ADP + beta-D-Glucose 6-phosphate, EC 2.7.1.2, 2.7.1.1
   C00002_ATP + C00221_beta-D-Glucose => C01172_beta-D-Glucose 6-phosphate + C00008_ADP  (cytoplasmic)
   Genes: CPAR2_204260 or CPAR2_206020 or CPAR2_700080

8. alpha-D-Glucose 6-phosphate <=> beta-D-Glucose 6-phosphate, EC 5.3.1.9, 5.1.3.15
   C00668_alpha-D-Glucose 6-phosphate <=> C01172_beta-D-Glucose 6-phosphate  (cytoplasmic)
   Genes: CPAR2_204880 or CPAR2_302570

9. beta-D-Glucose 6-phosphate <=> beta-D-Fructose 6-phosphate, EC 5.3.1.9
   C01172_beta-D-Glucose 6-phosphate <=> C05345_beta-D-Fructose 6-phosphate  (cytoplasmic)
   Genes: CPAR2_204880

10. ATP + beta-D-Fructose 6-phosphate => ADP + beta-D-Fructose 1,6-bisphosphate, EC 2.7.1.11
   C00002_ATP + C05345_beta-D-Fructose 6-phosphate => C05378_beta-D-Fructose 1,6-bisphosphate + C00008_ADP  (cytoplasmic)
   Genes: CPAR2_703030 or CPAR2_101070

11. beta-D-Fructose 1,6-bisphosphate <=> Glycerone phosphate + D-Glyceraldehyde 3-phosphate, EC 4.1.2.13
   C05378_beta-D-Fructose 1,6-bisphosphate <=> C00111_Glycerone phosphate + C00118_D-Glyceraldehyde 3-phosphate  (cytoplasmic)
   Genes: CPAR2_401230

12. D-Glyceraldehyde 3-phosphate <=> Glycerone phosphate, EC 2.4.1.205
   C00118_D-Glyceraldehyde 3-phosphate <=> C00111_Glycerone phosphate  (cytoplasmic)

13. beta-D-Fructose 1,6-bisphosphate + H2O => beta-D-Fructose 6-phosphate + Orthophosphate, EC 3.1.3.11
   C05378_beta-D-Fructose 1,6-bisphosphate + C00001 => C05345_beta-D-Fructose 6-phosphate + C00009_Orthophosphate  (cytoplasmic)
   Genes: CPAR2_808060

14. alpha-D-Glucose 6-phosphate <=> beta-D-Fructose 6-phosphate, EC 5.3.1.9
   C00668_alpha-D-Glucose 6-phosphate <=> C05345_beta-D-Fructose 6-phosphate  (cytoplasmic)
   Genes: CPAR2_204880

15. ATP + Oxaloacetate => ADP + Phosphoenolpyruvate + CO2, EC 5.1.1.24
   C00036_Oxaloacetate + C00002_ATP => C00008_ADP + C00074_Phosphoenolpyruvate + C00011  (cytoplasmic)

16. ATP + Acetate + CoA => AMP + Diphosphate + Acetyl-CoA, EC 6.2.1.1
   C00002_ATP + C00010_CoA + C00033_Acetate => C00024_Acetyl-CoA + C00020_AMP + C00013_Diphosphate  (cytoplasmic)
   Genes: CPAR2_405810 or CPAR2_106960

17. ATP + alpha-D-Glucose => ADP + alpha-D-Glucose 6-phosphate, EC 2.7.1.2, 2.7.1.1
   C00267_alpha-D-Glucose + C00002_ATP => C00008_ADP + C00668_alpha-D-Glucose 6-phosphate  (cytoplasmic)
   Genes: CPAR2_204260 or CPAR2_700080 or CPAR2_206020

18. D-Glucose 1-phosphate <=> alpha-D-Glucose 6-phosphate, EC 5.4.2.2, 5.4.2.5
   C00103_D-Glucose 1-phosphate <=> C00668_alpha-D-Glucose 6-phosphate  (cytoplasmic)
   Genes: CPAR2_807930 or CPAR2_800220

19. Pyruvate + Thiamin diphosphate => 2-(alpha-Hydroxyethyl)thiamine diphosphate + CO2, EC 4.1.1.1
   C00068_Thiamin diphosphate + C00022_Pyruvate => C05125_2-(alpha-Hydroxyethyl)thiamine diphosphate + C00011  (cytoplasmic)
   Genes: CPAR2_405780 or CPAR2_501020

20. 2-(alpha-Hydroxyethyl)thiamine diphosphate => Acetaldehyde + Thiamin diphosphate, EC 4.1.1.1
   C05125_2-(alpha-Hydroxyethyl)thiamine diphosphate => C00068_Thiamin diphosphate + C00084_Acetaldehyde  (cytoplasmic)
   Genes: CPAR2_501020 or CPAR2_405780

21. Acetaldehyde + NAD+ + H2O => Acetate + NADH + H+, EC 1.2.1.5, 1.2.1.3
   C00084_Acetaldehyde + C00003_NAD+ + C00001 => C00004_NADH + C00080_H+ + C00033_Acetate  (cytoplasmic)
   Genes: CPAR2_109500 or CPAR2_108810 or CPAR2_702980 or CPAR2_203980 or CPAR2_212210 or CPAR2_203980

22. Acetaldehyde + NADP+ + H2O => Acetate + NADPH + H+, EC 1.2.1.4, 1.2.1.5
   C00084_Acetaldehyde + C00006_NADP+ + C00001 => C00005_NADPH + C00080_H+ + C00033_Acetate  (cytoplasmic)
   Genes: CPAR2_212210 or CPAR2_108810 or CPAR2_203980

23. 2-Phospho-D-glycerate <=> 3-Phospho-D-glycerate, EC 5.4.2.12, 5.4.2.11
   C00631_2-Phospho-D-glycerate <=> C00197_3-Phospho-D-glycerate  (cytoplasmic)
   Genes: CPAR2_106980 or CPAR2_211810

24. Pyruvate + Thiamin diphosphate => 2-(alpha-Hydroxyethyl)thiamine diphosphate + CO2, EC 1.2.4.1
   C00022_Pyruvate + C00068_Thiamin diphosphate => C00011 + C05125_2-(alpha-Hydroxyethyl)thiamine diphosphate  (mitochondria)
   Genes: CPAR2_402950 or CPAR2_500040

25. alpha-D-Glucose <=> beta-D-Glucose, EC 5.1.3.3
   C00267_alpha-D-Glucose <=> C00221_beta-D-Glucose  (cytoplasmic)
   Genes: CPAR2_106140

26. Acetaldehyde + NADPH + H+ => Ethanol + NADP+, EC 1.1.1.2
   C00006_NADP+ + C00469_Ethanol => C00005_NADPH + C00084_Acetaldehyde + C00080_H+  (cytoplasmic)
   Genes: CPAR2_103840 or CPAR2_800970

Subsystem: Glycolysis / Gluconeogenesis